Model Exported from COBRA Toolbox (emilpaulitz/PCM): MetaCyc:pyrimidine deoxyribonucleotides de novo biosynthesis II
Organism: Arabidopsis thaliana
5 reactions and 3 genes.

1. ATP:dTDP phosphotransferase, EC 2.7.4.6
   Adenosine 5-triphosphate + H+, proton + dTDP ⇌ Adenosine 5-diphosphate + dTTP  (chloroplast)
   Genes: NDPK3 or NDPK2 or AT4G23900

2. ATP:dTMP phosphotransferase, EC 2.7.4.12, 2.7.4.9
   Adenosine 5-triphosphate + H+, proton + dTMP → Adenosine 5-diphosphate + dTDP  (chloroplast)
   Note: Imported from aragem model, gpr from Uniprot

3. dUTP nucleotidohydrolase, EC 3.6.1.23
   H2O, water + H+, proton + dUTP → Diphosphate, Pyrophosphate + dUMP  (chloroplast)
   Genes: unknown gene
   Note: Evidence and GPR from Uniprot or BRENDA

4. UTP:formate 2'-oxidoreductase, EC 1.1.98.6
   Formate + Uridine triphosphate + H+, proton → H2O, water + CO2, carbon dioxide + dUTP  (chloroplast)
   Note: Evidence and GPR from Uniprot or BRENDA

5. dCTP aminohydrolase, EC 3.5.4.13
   H2O, water + dCTP → Ammonia + 3 H+, proton + dUTP  (chloroplast)
   Note: Evidence and GPR from Uniprot or BRENDA